One subsystem of 1324352.13 (emmamglass/ProbioticsAndWomensHealth), a genome-scale metabolic model of Chryseobacterium gallinarum: 4 reactions and 10 genes.
The model file names no subsystems; reactions are grouped by the subsystem or pathway that their identifiers have in BiGG, VMH, KEGG or MetaCyc, so a group may be only a fragment of its pathway.
The model names genes by KEGG entries, such as cgn:OK18_20455. These are probably homologs, not this organism's own genes.

1. Chloroacetaldehyde:NAD+ oxidoreductase, EC 1.2.1.-, 1.2.1.3
   2-Chloroethanal + H2O + NAD ⇌ Chloroacetic acid + NADH + 2 H+  (cytosol)
   Genes: cgn:OK18_20455 or cgn:OK18_17400 or cgn:OK18_17940 or cgn:OK18_18765 or sld:T261_0279

2. cis-3-Chloro-2-propene-1-ol:NAD+ oxidoreductase, EC 1.1.1.1
   cis-3-Chloro-2-propene-1-ol + NAD ⇌ NADH + H+ + cis-3-Chloroallyl aldehyde  (cytosol)
   Genes: cjt:EG359_19690 or msal:DSM43276_04508 or pek:FFJ24_016215 or bcf:bcf_17305

3. rxn06890, EC 1.2.1.3
   cis-3-Chloroallyl aldehyde + H2O → cis-3-Chloroacrylic acid + 3 H+  (cytosol)
   Genes: cgn:OK18_20455 or cgn:OK18_17400 or cgn:OK18_17940 or cgn:OK18_18765 or sld:T261_0279

4. Reduced Ferredoxin:Acetylene Oxidoreductase (Atp-Hydrolysing), EC 1.18.6.1
   Ethyne + H2O + ATP + H+ + Reducedferredoxin ⇌ Ethylene + ADP + Phosphate + Oxidizedferredoxin  (cytosol)
   Genes: mmx:MmarC6_0803

Genes: cgn:OK18_20455, cgn:OK18_17400, cgn:OK18_17940, cgn:OK18_18765, sld:T261_0279, cjt:EG359_19690, msal:DSM43276_04508, pek:FFJ24_016215, bcf:bcf_17305, mmx:MmarC6_0803

Subsystem: Chloroalkane and chloroalkene degradation